A KEGG organism pathway
Organism: Corynebacterium glutamicum R (Prokaryotes > Bacteria > Actinomycetota > Corynebacterium)
Projected from a reference pathway through KEGG orthologs, so not all of it need apply to this organism.

Reaction sequence 1
1. Propanoyl-CoA => (S)-Methylmalonyl-CoA. ATP + Propanoyl-CoA + HCO3- <=> ADP + Orthophosphate + (S)-Methylmalonyl-CoA (R01859, EC 6.4.1.3). Catalysed by acetyl-CoA/propionyl-CoA/long-chain acyl-CoA carboxylase, biotin carboxylase, biotin carboxyl carrier protein: cgR_0820.
2. (S)-Methylmalonyl-CoA <=> (R)-Methylmalonyl-CoA. (R)-Methylmalonyl-CoA <=> (S)-Methylmalonyl-CoA (R02765, EC 5.1.99.1). Catalysed by methylmalonyl-CoA/ethylmalonyl-CoA epimerase: cgR_1295.
3. (R)-Methylmalonyl-CoA <=> Succinyl-CoA (R00833, EC 5.4.99.2). Catalysed by methylmalonyl-CoA mutase: cgR_1587, cgR_1588.

Further reactions
- 3-Oxopropanoate => Acetyl-CoA. 3-Oxopropanoate + CoA + NAD+ <=> Acetyl-CoA + CO2 + NADH + H+ (R00705, EC 1.2.1.18, 1.2.1.27). Catalysed by malonate-semialdehyde dehydrogenase (acetylating) / methylmalonate-semialdehyde dehydrogenase: cgR_0239.
- 3-Oxopropanoate => Acetyl-CoA. 3-Oxopropanoate + CoA + NADP+ <=> Acetyl-CoA + CO2 + NADPH + H+ (R00706, EC 1.2.1.18). Catalysed by malonate-semialdehyde dehydrogenase (acetylating) / methylmalonate-semialdehyde dehydrogenase: cgR_0239.
- Oxaloacetate + Propanoyl-CoA <=> 2-Methylcitrate. 2-Methylcitrate + CoA <=> Propanoyl-CoA + Oxaloacetate + H2O (R00931, EC 2.3.3.5). Catalysed by 2-methylcitrate synthase: cgR_0779, cgR_0816.
- 2-Methylcitrate => (Z)-But-2-ene-1,2,3-tricarboxylate. 2-Methylcitrate <=> (Z)-But-2-ene-1,2,3-tricarboxylate + H2O (R04424, EC 4.2.1.79). Catalysed by 2-methylcitrate dehydratase: cgR_0777, cgR_0814.
- (2S,3R)-3-Hydroxybutane-1,2,3-tricarboxylate <=> Succinate. (2S,3R)-3-Hydroxybutane-1,2,3-tricarboxylate <=> Pyruvate + Succinate (R00409, EC 4.1.3.30). Catalysed by methylisocitrate lyase: cgR_0778, cgR_0815.
- Propanoyl phosphate <=> Propanoyl-CoA. Propanoyl-CoA + Orthophosphate <=> Propanoyl phosphate + CoA (R00921, EC 2.3.1.8). Catalysed by phosphate acetyltransferase: cgR_2656.
- Enzyme N6-(dihydrolipoyl)lysine => Enzyme N6-(lipoyl)lysine. Enzyme N6-(dihydrolipoyl)lysine + NAD+ <=> Enzyme N6-(lipoyl)lysine + NADH + H+ (R07618, EC 1.8.1.4). Catalysed by dihydrolipoyl dehydrogenase: cgR_0439.
- Propanoate <=> Propanoyl phosphate. ATP + Propanoate <=> ADP + Propanoyl phosphate (R01353, EC 2.7.2.1). Catalysed by acetate kinase: cgR_2655.
- Propenoyl-CoA => Propanoyl-CoA. Propanoyl-CoA + NADP+ <=> Propenoyl-CoA + NADPH + H+ (R00919, EC 1.3.1.-). Catalysed by acrylyl-CoA reductase (NADPH): cgR_2444.
- beta-Alanine <=> 3-Oxopropanoate. beta-Alanine + 2-Oxoglutarate <=> 3-Oxopropanoate + L-Glutamate (R00908, EC 2.6.1.19). Catalysed by 4-aminobutyrate aminotransferase / (S)-3-amino-2-methylpropionate transaminase / 5-aminovalerate transaminase: cgR_0582.
- Acetyl-CoA => Malonyl-CoA. ATP + Acetyl-CoA + HCO3- <=> ADP + Orthophosphate + Malonyl-CoA (R00742, EC 6.4.1.2). Catalysed by acetyl-CoA/propionyl-CoA/long-chain acyl-CoA carboxylase, biotin carboxylase, biotin carboxyl carrier protein: cgR_0820.
- (S)-Methylmalonate semialdehyde => Propanoyl-CoA. (S)-Methylmalonate semialdehyde + CoA + NAD+ <=> Propanoyl-CoA + CO2 + NADH + H+ (R00935, EC 1.2.1.27). Catalysed by malonate-semialdehyde dehydrogenase (acetylating) / methylmalonate-semialdehyde dehydrogenase: cgR_0239.
- Succinate <=> Succinyl-CoA. ATP + Succinate + CoA <=> ADP + Orthophosphate + Succinyl-CoA (R00405, EC 6.2.1.5). Catalysed by succinyl-CoA synthetase alpha subunit: cgR_2468; succinyl-CoA synthetase beta subunit: cgR_2469.
- 2-Hydroxybutanoic acid <=> 2-Oxobutanoate. 2-Hydroxybutanoic acid + NAD+ <=> 2-Oxobutanoate + NADH + H+ (R01000, EC 1.1.1.27). Catalysed by L-lactate dehydrogenase: cgR_2812.

This pathway is Propanoate metabolism - Corynebacterium glutamicum R.
KEGG pathway cgt00640
Class: Metabolism > Carbohydrate metabolism

Modules complete in this genome
- Propanoyl-CoA metabolism, propanoyl-CoA => succinyl-CoA (M00741)
- Methylcitrate cycle (M00982)
